Aminosugar metabolism in Escherichia coli KTE174
Subsystem of AGORA2 Escherichia coli KTE174, a genome-scale metabolic model of Escherichia coli KTE174, version 2.01. It holds 18 reactions and 35 genes.

1. N-Acetylneuraminate lyase (ACNML), EC 4.1.3.3
   N-acetylneuraminate -> N-acetyl-D-mannosamine + Pyruvate  (cytosol)
   Genes: (WP_000224714.1 or WKQ_RS07380 or WP_001149834.1 or WKQ_RS05900) or (WP_000224714.1 or WKQ_RS07380 or WP_001149834.1 or WKQ_RS05900)
   Rhea 23299; KEGG R01811; MetaNetX MNXR95296

2. N-Acetyl-D-Mannosamine Kinase (AMANK), EC 2.7.1.60
   N-acetyl-D-mannosamine + ATP -> N-acetyl-D-mannosamine 6-phosphate(2-) + ADP + H+  (cytosol)
   Genes: WP_000629094.1 or WKQ_RS05915 or WKQ_RS07385 or WP_000209058.1
   Rhea 25256; KEGG R02705; MetaNetX MNXR95805

3. N-acetylmannosamine 6-phosphate epimerase (AMANAPEr), EC 5.1.3.9
   N-acetyl-D-mannosamine 6-phosphate(2-) <-> N-acetyl-D-glucosamine 6-phosphate(2-)  (cytosol)
   Genes: WKQ_RS05910
   MetaNetX MNXR81674

4. Phosphoacetylglucosamine Mutase (ACGAMPM), EC 5.4.2.3
   N-acetyl-D-glucosamine 6-phosphate(2-) <-> N-Acetyl-D-glucosamine 1-phosphate  (cytosol)
   Genes: WP_000090568.1 or WKQ_RS22510 or WP_000816471.1
   MetaNetX MNXR95250

5. UDP-N-Acetylglucosamine Diphosphorylase (UAGDP), EC 2.7.7.23
   N-Acetyl-D-glucosamine 1-phosphate + H+ + UTP -> Diphosphate + UDP-N-acetyl-alpha-D-glucosamine(2-)  (cytosol)
   Genes: 1169400.3.4167_5_4.peg
   MetaNetX MNXR105033

6. UDP-N-acetylglucosamine 2-epimerase (UAG2E), EC 5.1.3.14
   UDP-N-acetyl-alpha-D-glucosamine(2-) <-> UDP-N-acetyl-D-mannosamine  (cytosol)
   Genes: WP_000866670.1 or WKQ_RS03025
   MetaNetX MNXR55976

7. UDP-N-acetyl-D-mannosamine oxidoreductase (UACMAMO), EC 1.1.1.336
   H2O + 2 NAD+ + UDP-N-acetyl-D-mannosamine -> 3 H+ + 2 NADH + UDP-N-acetyl-D-mannosaminouronate  (cytosol)
   Genes: WKQ_RS03020 or WP_000006609.1
   MetaNetX MNXR55975

8. UDP-N-acetyl-D-glucosamine 2-epimerase (Hydrolysis) (UAG2EMA), EC 3.2.1.183, 5.1.3.14, 5.1.3.7
   H2O + UDP-N-acetyl-alpha-D-glucosamine(2-) <-> N-acetyl-D-mannosamine + H+ + UDP  (cytosol)
   Genes: WKQ_RS03025 or WP_000866670.1
   KEGG R00414; MetaNetX MNXR105025

9. N-Acetyl-D-mannosamine 6-phosphate hydrolase (AMAPH)
   N-acetyl-D-mannosamine + phosphate <-> N-acetyl-D-mannosamine 6-phosphate(2-) + H2O  (cytosol)
   Genes: WP_001298457.1

10. UDP-N-Acetylglucosamine 4-Epimerase (UAG4E), EC 5.1.3.7
   UDP-N-acetyl-alpha-D-glucosamine(2-) <-> UDP-N-acetyl-D-galactosamine(2-)  (cytosol)
   Genes: WKQ_RS18940 or (WKQ_RS12025 or WKQ_RS18940 or WP_001265443.1)
   MetaNetX MNXR55978

11. UDP-N-acetylglucosamine acyltransferase (UAGAAT), EC 2.3.1.129
   (R)-3-Hydroxytetradecanoyl-[acyl-carrier protein] + UDP-N-acetyl-alpha-D-glucosamine(2-) <-> acyl carrier protein + UDP-3-O-(3-hydroxytetradecanoyl)-N-acetylglucosamine  (cytosol)
   Genes: WKQ_RS21515 or WP_000565966.1
   MetaNetX MNXR38095

12. UDP-N-acetylglucosamine 1-carboxyvinyltransferase (EC 2.5.1.7) (UAGCVT_r)
   Phosphoenolpyruvate + UDP-N-acetyl-alpha-D-glucosamine(2-) <-> phosphate + UDP-N-acetyl-3-O-(1-carboxyvinyl)-D-glucosamine  (cytosol)
   Genes: WKQ_RS06045 or WP_000357259.1
   MetaNetX MNXR55980

13. N-Acetylglucosamine-6-Phosphate Deacetylase (AGDC), EC 3.5.1.25
   N-acetyl-D-glucosamine 6-phosphate(2-) + H2O -> Acetate + D-Glucosamine 6-phosphate  (cytosol)
   Genes: WP_000271154.1 or WP_001298321.1 or WKQ_RS19320
   Rhea 22939; KEGG R02059; MetaNetX MNXR95528

14. Glucosamine-6-Phosphate Deaminase (G6PDA), EC 3.5.99.6
   D-Glucosamine 6-phosphate + H2O -> D-Fructose 6-phosphate + Ammonium  (cytosol)
   Genes: WKQ_RS19315 or WP_001237080.1 or WP_000766877.1
   Rhea 12175; KEGG R00765; MetaNetX MNXR99905

15. Glutamine-Fructose-6-Phosphate Transaminase (GF6PTA), EC 2.6.1.16
   D-Fructose 6-phosphate + L-glutamine -> D-Glucosamine 6-phosphate + L-glutamate  (cytosol)
   Genes: 1169400.3.4166.peg
   MetaNetX MNXR100107

16. Hexosaminidase (AHEXASE3), EC 3.2.1.52
   N,N-diacetylchitobiose + H2O <-> 2 N-acetyl-D-glucosamine  (cytosol)
   Genes: WP_000529307.1
   MetaNetX MNXR5635

17. UDPglucosamine 4-epimerase (G4E)
   UDP-glucosamine <-> UDP-galactosamine  (cytosol)
   Genes: WKQ_RS12025 or WP_001265443.1 or WKQ_RS18940

18. Hexokinase (D-Glucosamine:ATP) (HEX10), EC 2.7.1.1, 2.7.1.8
   ATP + D-Glucosamine -> ADP + D-Glucosamine 6-phosphate + H+  (cytosol)
   Genes: WP_001207098.1 or WKQ_RS11405
   Rhea 10951; KEGG R01961; MetaNetX MNXR100613